One subsystem of Path2Models BMID000000140404, a genome-scale metabolic model of Rattus norvegicus: 52 reactions and 40 genes.
The model assigns no subsystems; reactions are grouped by the KEGG pathway of their KEGG reaction, so a group may be only a fragment of its pathway. Arrows are two-way because the pipeline did not curate directions.

reaction | equation | compartment | EC | gene rule | PMID
L-Dopachrome delta7-delta2-isomerase | L-Dopachrome <-> 5,6-dihydroxyindole-2-carboxylate | intracellular | 5.3.3.12 | Dct | -
5,6-Dihydroxyindole-2-carboxylate:oxygen oxidoreductase | 2 H2O + indole-5,6-quinone-2-carboxylate <-> 2 H(+) + 5,6-dihydroxyindole-2-carboxylate + dioxygen | intracellular | 1.14.18.- | Tyrp1 | -
4-Hydroxyphenylpyruvate:oxygen oxidoreductase (hydroxylating,decarboxylating) | CO(2) + homogentisate <-> 3-(4-hydroxyphenyl)pyruvate + dioxygen | intracellular | 1.13.11.27 | Hpd | -
L-tyrosine:2-oxoglutarate aminotransferase | 2-oxoglutarate + L-tyrosine zwitterion <-> 3-(4-hydroxyphenyl)pyruvate + L-glutamate | intracellular | 2.6.1.1, 2.6.1.5, 2.6.1.57, 2.6.1.9 | Tat or Got1 or Got2 or Il4i1 or 4930438A08Rikl or Lao1 | -
3-(4-Hydroxyphenyl)pyruvate keto-enol-isomerase | 3-(4-hydroxyphenyl)pyruvate <-> 3-(4-hydroxyphenyl)pyruvate | intracellular | 5.3.2.1 | Mif | -
L-Tyrosine:oxygen oxidoreductase (deaminating) | H(+) + H2O + dioxygen + L-tyrosine zwitterion <-> H(+) + NH4(+) + 3-(4-hydroxyphenyl)pyruvate + hydrogen peroxide | intracellular | 1.4.3.2 | Il4i1 or 4930438A08Rikl or Lao1 or Got1 or Tat or Got2 | -
L-tyrosine:pyruvate aminotransferase | pyruvate + L-tyrosine zwitterion <-> 3-(4-hydroxyphenyl)pyruvate + L-alanine zwitterion | intracellular | 2.6.1.58 | Il4i1 or Got1 or Tat or Got2 or 4930438A08Rikl or Lao1 | -
L-Normetanephrine:oxygen oxidoreductase (deaminating) (copper-containing) | H2O + dioxygen + L-Normetanephrine <-> NH4(+) + 3-methoxy-4-hydroxyphenylglycolaldehyde + hydrogen peroxide | intracellular | 1.4.3.4 | Maob or Maoa | -
3-Methoxy-4-hydroxyphenylglycolaldehyde:NAD+ oxidoreductase | 2 H(+) + NADH(2-) + vanillylmandelate <-> 3-methoxy-4-hydroxyphenylglycolaldehyde + H2O + NAD(+) | intracellular | 1.2.1.3, 1.2.1.5 | Aldh3a1 or Aldh1a3 or Aldh3b1 or Aldh3b3 | -
3-Methoxy-4-hydroxyphenylglycolaldehyde:NADP+ oxidoreductase | H(+) + H(+) + vanillylmandelate + NADPH <-> 3-methoxy-4-hydroxyphenylglycolaldehyde + H2O + NADP(+) | intracellular | 1.2.1.5 | Aldh3a1 or Aldh1a3 or Aldh3b1 or Aldh3b3 | -
L-Metanephrine:oxygen oxidoreductase (deaminating) (flavin-containing) | H(+) + H2O + dioxygen + Metanephrine <-> H(+) + 3-methoxy-4-hydroxyphenylglycolaldehyde + hydrogen peroxide + methylammonium | intracellular | 1.4.3.4 | Maob or Maoa | -
4-[(1R)-1-Hydroxy-2-(methylamino)ethyl]-1,2-benzenediol:oxygen oxidoreductase(deaminating)(flavin-containing) | H2O + R-adrenaline + dioxygen <-> 3,4-dihydroxymandelaldehyde + hydrogen peroxide + methylammonium | intracellular | 1.4.3.4 | Maob or Maoa | -
4-[(1R)-2-Amino-1-hydroxyethyl]-1,2-benzenediol:oxygen oxidoreductase(deaminating)(flavin-containing) | H(+) + H2O + dioxygen + noradrenaline <-> H(+) + NH4(+) + 3,4-dihydroxymandelaldehyde + hydrogen peroxide | intracellular | 1.4.3.4 | Maob or Maoa | -
3,4-Dihydroxymandelaldehyde:NAD+ oxidoreductase | H(+) + H(+) + NADH(2-) + 3,4-dihydroxymandelate <-> 3,4-dihydroxymandelaldehyde + H2O + NAD(+) | intracellular | 1.2.1.3, 1.2.1.5 | Aldh3a1 or Aldh1a3 or Aldh3b1 or Aldh3b3 | -
3,4-Dihydroxymandelaldehyde:NADP+ oxidoreductase | H(+) + H(+) + 3,4-dihydroxymandelate + NADPH <-> 3,4-dihydroxymandelaldehyde + H2O + NADP(+) | intracellular | 1.2.1.5 | Aldh3a1 or Aldh1a3 or Aldh3b1 or Aldh3b3 | -
3,4-dihydroxyphenylethyleneglycol:NAD+ oxidoreductase | 3,4-dihydroxyphenylethyleneglycol + NAD(+) <-> H(+) + NADH(2-) + 3,4-dihydroxymandelaldehyde | intracellular | 1.1.1.1 | Adh5 or Adh7 or Adh1c or Adh4 or Adh6 | -
Succinate-semialdehyde:NAD+ oxidoreductase | 2 H(+) + NADH(2-) + succinate(2-) <-> 4-oxobutanoate + H2O + NAD(+) | intracellular | 1.2.1.16, 1.2.1.24 | Aldh5a1 | -
3,4-Dihydroxyphenylacetaldehyde:NAD+ oxidoreductase | 2 H(+) + NADH(2-) + (3,4-dihydroxyphenyl)acetate <-> 3,4-dihydroxyphenylacetaldehyde + H2O + NAD(+) | intracellular | 1.2.1.29, 1.2.1.3, 1.2.1.5 | Aldh3a1 or Aldh1a3 or Aldh3b1 or Aldh3b3 | -
3,4-Dihydroxyphenylacetaldehyde:NADP+ oxidoreductase | H(+) + H(+) + NADPH + (3,4-dihydroxyphenyl)acetate <-> 3,4-dihydroxyphenylacetaldehyde + H2O + NADP(+) | intracellular | 1.2.1.5 | Aldh3a1 or Aldh1a3 or Aldh3b1 or Aldh3b3 | -
4-(2-Aminoethyl)-1,2-benzenediol:oxygen oxidoreductase(deaminating)(flavin-containing) | H2O + dopamine + dioxygen <-> 3,4-dihydroxyphenylacetaldehyde + NH4(+) + hydrogen peroxide | intracellular | 1.4.3.21, 1.4.3.4, 1.4.3.6, 1.4.9.2 | Maob or Maoa or Aoc3 | -
3-Methoxytyramine:oxygen oxidoreductase (deaminating) (copper-containing) | H2O + 3-methoxytyramine + dioxygen <-> NH4(+) + hydrogen peroxide + (4-hydroxy-3-methoxyphenyl)acetaldehyde | intracellular | 1.4.3.4 | Maob or Maoa | -
3-Methoxy-4-hydroxyphenylacetaldehyde:NAD+ oxidoreductase | H2O + (4-hydroxy-3-methoxyphenyl)acetaldehyde + NAD(+) <-> H(+) + H(+) + NADH(2-) + homovanillate | intracellular | 1.2.1.5 | Aldh3a1 or Aldh1a3 or Aldh3b1 or Aldh3b3 | -
S-Adenosyl-L-methionine:catechol O-methyltransferase | H(+) + S-adenosyl-L-homocysteine + homovanillate <-> S-adenosyl-L-methionine + (3,4-dihydroxyphenyl)acetate | intracellular | 2.1.1.6 | Comt | -
S-Adenosyl-L-methionine:catechol O-methyltransferase | 2 H(+) + S-adenosyl-L-homocysteine + L-Normetanephrine <-> H(+) + S-adenosyl-L-methionine + noradrenaline | intracellular | 2.1.1.6 | Comt | -
S-Adenosyl-L-methionine:catechol O-methyltransferase | 2 H(+) + S-adenosyl-L-homocysteine + Metanephrine <-> H(+) + S-adenosyl-L-methionine + R-adrenaline | intracellular | 2.1.1.6 | Comt | -
S-Adenosyl-L-methionine:phenylethanolamine N-methyltransferase | H(+) + S-adenosyl-L-homocysteine + R-adrenaline <-> S-adenosyl-L-methionine + noradrenaline | intracellular | 2.1.1.28 | Pnmt | -
S-Adenosyl-L-methionine:catechol O-methyltransferase | 2 H(+) + S-adenosyl-L-homocysteine + vanillylmandelate <-> H(+) + S-adenosyl-L-methionine + 3,4-dihydroxymandelate | intracellular | 2.1.1.6 | Comt | -
S-Adenosyl-L-methionine:catechol O-methyltransferase | H(+) + S-adenosyl-L-homocysteine + 3-methoxy-4-hydroxyphenylglycol <-> S-adenosyl-L-methionine + 3,4-dihydroxyphenylethyleneglycol | intracellular | 2.1.1.6 | Comt | -
S-Adenosyl-L-methionine:catechol O-methyltransferase | H(+) + S-adenosyl-L-homocysteine + 3-methoxytyramine <-> S-adenosyl-L-methionine + dopamine | intracellular | 2.1.1.6 | Comt | -
R03943 | H(+) + S-adenosyl-L-homocysteine + Hordenine <-> S-adenosyl-L-methionine + N-methyltyraminium | intracellular | 2.1.1.- | Mettl6 or Hemk1 | -
3,4-dihydroxyphenetylamine,ascorbate:oxygen oxidoreductase (beta-hydroxylating) | H(+) + H2O + L-dehydroascorbate + noradrenaline <-> ascorbate + dopamine + dioxygen | intracellular | 1.14.17.1 | Dbh | -
3,4-Dihydroxy-L-phenylalanine carboxy-lyase | H(+) + L-dopa zwitterion <-> CO(2) + dopamine | intracellular | 4.1.1.25, 4.1.1.28 | Ddc | -
L-tyrosine carboxy-lyase (tyramine-forming) | H(+) + L-tyrosine zwitterion <-> CO(2) + tyramine | intracellular | 4.1.1.25, 4.1.1.28 | Ddc | -
Tyramine:oxygen oxidoreductase(deaminating)(flavin-containing) | H2O + dioxygen + tyramine <-> NH4(+) + hydrogen peroxide + (4-hydroxyphenyl)acetaldehyde | intracellular | 1.4.3.21, 1.4.3.22, 1.4.3.4, 1.4.3.6, 1.4.9.2 | Maob or Maoa or Aoc3 | -
4-Hydroxyphenylacetaldehyde:NAD+ oxidoreductase | H2O + (4-hydroxyphenyl)acetaldehyde + NAD(+) <-> 2 H(+) + NADH(2-) + 4-hydroxyphenylacetate | intracellular | 1.2.1.29, 1.2.1.5, 1.2.1.53 | Aldh3a1 or Aldh1a3 or Aldh3b1 or Aldh3b3 | -
4-Hydroxyphenylacetaldehyde:NADP+ oxidoreductase | H2O + (4-hydroxyphenyl)acetaldehyde + NADP(+) <-> H(+) + H(+) + 4-hydroxyphenylacetate + NADPH | intracellular | 1.2.1.5 | Aldh3a1 or Aldh1a3 or Aldh3b1 or Aldh3b3 | -
Gentisate aldehyde:NAD+ oxidoreductase | H2O + 2,5-dihydroxybenzaldehyde + NAD(+) <-> H(+) + H(+) + NADH(2-) + 2,5-dihydroxybenzoate | intracellular | 1.2.1.29, 1.2.3.1 | Aox2 or Aox4 or Aox3 or Aox1 | -
R02657 | H2O + dioxygen + 2,5-dihydroxybenzaldehyde <-> H(+) + hydrogen peroxide + 2,5-dihydroxybenzoate | intracellular | 1.2.3.1 | Aox2 or Aox4 or Aox3 or Aox1 | -
Homogentisate:oxygen 1,2-oxidoreductase (decyclizing) | H(+) + 4-maleylacetoacetate <-> homogentisate + dioxygen | intracellular | 1.13.11.5 | Hgd | -
5,6-dihydroxyindole:oxygen oxidoreductase | 2 H2O + 2 indole-5,6-quinone <-> 2 5,6-dihydroxyindole + dioxygen | intracellular | 1.14.18.1 | Tyr | -
L-Tyrosine,L-dopa:oxygen oxidoreductase | L-dopa zwitterion + dioxygen + L-tyrosine zwitterion <-> L-dopaquinone zwitterion + H2O + L-dopa zwitterion | intracellular | 1.10.3.1, 1.14.18.1 | Tyr | -
L-Tyrosine,tetrahydrobiopterin:oxygen oxidoreductase (3-hydroxylating) | 5,6,7,8-tetrahydrobiopterin + dioxygen + L-tyrosine zwitterion <-> H2O + D-erythro-7,8-dihydrobiopterin + L-dopa zwitterion | intracellular | 1.14.16.2 | Th or Tyr | -
1,2-Benzenediol:oxygen oxidoreductase | dioxygen + 2 L-tyrosine zwitterion <-> 2 L-dopa zwitterion | intracellular | 1.10.3.1, 1.14.18.1 | Tyr or Th | -
3-Methoxy-4-hydroxyphenylacetaldehyde:NADP+ oxidoreductase | H2O + (4-hydroxy-3-methoxyphenyl)acetaldehyde + NADP(+) <-> H(+) + H(+) + homovanillate + NADPH | intracellular | 1.2.1.5 | Aldh3a1 or Aldh1a3 or Aldh3b1 or Aldh3b3 | -
Succinate-semialdehyde:NADP+ oxidoreductase | 2 H(+) + succinate(2-) + NADPH <-> 4-oxobutanoate + H2O + NADP(+) | intracellular | 1.2.1.16, 1.2.1.79 | Aldh5a1 | -
R03973 | 2 H(+) + iodide + 3,5-diiodo-L-tyrosinate(1-) <-> 3-iodo-L-tyrosine + diiodine | intracellular | 1.11.1.8 | Tpo | -
R03953 | H(+) + hydrogen peroxide + 3,5-diiodo-L-tyrosinate(1-) + 3-iodo-L-tyrosine <-> 3,3',5-triiodo-L-thyronine + 2-aminoacrylic acid + 2 H2O | intracellular | 1.11.1.8 | Tpo | -
R03208 | 2 H(+) + hydrogen peroxide + 2 3,5-diiodo-L-tyrosinate(1-) <-> 2-aminoacrylic acid + 2 H2O + thyroxine | intracellular | 1.11.1.8 | Tpo | -
R03539 | H(+) + iodide + 3-iodo-L-tyrosine <-> L-tyrosine zwitterion + diiodine | intracellular | 1.11.1.7, 1.11.1.8 | Tpo | -
3-fumarylpyruvate fumarylhydrolase | H2O + 3-fumarylpyruvate <-> H(+) + pyruvate + fumarate(2-) | intracellular | 3.7.1.-, 3.7.1.20, 3.7.1.5 | Fahd1 | -
4-fumarylacetoacetate fumarylhydrolase | H2O + 4-fumarylacetoacetate(2-) <-> H(+) + acetoacetate + fumarate(2-) | intracellular | 3.7.1.2 | Fah | -
4-Maleylacetoacetate cis-trans-isomerase | 4-maleylacetoacetate <-> 4-fumarylacetoacetate(2-) | intracellular | 5.2.1.2 | Gstz1 | -

Subsystem: Tyrosine metabolism